# Cardiolipin Biosynthesis CL(18:1(9Z)/20:5(5Z,8Z,11Z,14Z,17Z)/18:0/16:0) (PW298822)

Organism: Mus musculus
Category: Metabolic
Propagated by homology from PW217451

## Description
Cardiolipin (CL) is an important component of the inner mitochondrial membrane where it constitutes about 20% of the total lipid composition. It is essential for the optimal function of numerous enzymes that are involved in mitochondrial energy metabolism (Wikipedia). Cardiolipin biosynthesis occurs mainly in the mitochondria, but there also exists an alternative synthesis route for CDP-diacylglycerol that takes place in the endoplasmic reticulum. This second route may supplement this pathway. All membrane-localized enzymes are coloured dark green in the image. First, dihydroxyacetone phosphate (or glycerone phosphate) from glycolysis is used by the cytosolic enzyme glycerol-3-phosphate dehydrogenase [NAD(+)] to synthesize sn-glycerol 3-phosphate. Second, the mitochondrial outer membrane enzyme glycerol-3-phosphate acyltransferase esterifies an acyl-group to the sn-1 position of sn-glycerol 3-phosphate to form 1-acyl-sn-glycerol 3-phosphate (lysophosphatidic acid or LPA). Third, the enzyme 1-acyl-sn-glycerol-3-phosphate acyltransferase converts LPA into phosphatidic acid (PA or 1,2-diacyl-sn-glycerol 3-phosphate) by esterifying an acyl-group to the sn-2 position of the glycerol backbone. PA is then transferred to the inner mitochondrial membrane to continue cardiolipin synthesis. Fourth, magnesium-dependent phosphatidate cytidylyltransferase catalyzes the conversion of PA into CDP-diacylglycerol. Fifth, CDP-diacylglycerol--glycerol-3-phosphate 3-phosphatidyltransferase synthesizes phosphatidylglycerophosphate (PGP). Sixth, phosphatidylglycerophosphatase and protein-tyrosine phosphatase dephosphorylates PGP to form phosphatidylglycerol (PG). Last, cardiolipin synthase catalyzes the synthesis of cardiolipin by transferring a phosphatidyl group from a second CDP-diacylglycerol to PG. It requires a divalent metal cation cofactor.

## Reactions among these elements
1. Dihydroxyacetone phosphate + NADH => Glycerol 3-phosphate + NAD; catalysed by Glycerol-3-phosphate dehydrogenase [NAD(+)], cytoplasmic (Gpd1)
2. CDP-DG(18:1(9Z)/20:5(5Z,8Z,11Z,14Z,17Z)) + Glycerol 3-phosphate => PGP(18:1(9Z)/20:5(5Z,8Z,11Z,14Z,17Z)) + Cytidine monophosphate; catalysed by CDP-diacylglycerol--glycerol-3-phosphate 3-phosphatidyltransferase, mitochondrial
3. Oleoyl-CoA + Glycerol 3-phosphate => Coenzyme A + LysoPA(18:1(9Z)/0:0); catalysed by Glycerol-3-phosphate acyltransferase (Gpam), glycerol-3-phosphate acyltransferase
4. LysoPA(18:1(9Z)/0:0) + Eicosapentaenoyl-CoA => Coenzyme A + PA(18:1(9Z)/20:5(5Z,8Z,11Z,14Z,17Z)); catalysed by 1-Acyl-sn-glycerol-3-phosphate acyltransferase epsilon

## Proteins
Glycerol-3-phosphate dehydrogenase [NAD(+)], cytoplasmic (Gpd1, P13707); Glycerol-3-phosphate dehydrogenase [NAD(+)], cytoplasmic (Gpd1, Q5DTS5); 1-Acyl-sn-glycerol-3-phosphate acyltransferase epsilon (Agpat5, Q9D1E8); 1-acyl-sn-glycerol-3-phosphate acyltransferase epsilon (Agpat5, Q8CGN6); Phosphatidate cytidylyltransferase 2 (Cds2, Q99L43); Phosphatidate cytidylyltransferase 2 (Cds2, Q6NSU1); CDP-diacylglycerol--glycerol-3-phosphate 3-phosphatidyltransferase, mitochondrial (Pgs1, Q8BHF7); CDP-diacylglycerol--glycerol-3-phosphate 3-phosphatidyltransferase, mitochondrial (Pgs1, Q8R4R7); Phosphatidylglycerophosphatase and protein-tyrosine phosphatase 1 (Ptpmt1, Q66GT5); Phosphatidylglycerophosphatase and protein-tyrosine phosphatase 1 (Ptpmt1, Q9D622); Glycerol-3-phosphate acyltransferase; Cardiolipin synthase

## Genes in the diagram
Gpam, Crls1

## Metabolites
CDP-DG(18:0/16:0); CDP-DG(18:1(9Z)/20:5(5Z,8Z,11Z,14Z,17Z)); Coenzyme A; Cytidine monophosphate; Cytidine triphosphate; Dihydroxyacetone phosphate; Eicosapentaenoyl-CoA; Glycerol 3-phosphate; Hydrogen Ion; LysoPA(18:1(9Z)/0:0); NAD; NADH; Oleoyl-CoA; PA(18:1(9Z)/20:5(5Z,8Z,11Z,14Z,17Z)); PG(16:0/16:0); PGP(18:1(9Z)/20:5(5Z,8Z,11Z,14Z,17Z)); Phosphate; Pyrophosphate; Water